Path2Models BMID000000142584: Biotin metabolism
Organism: Raoultella ornithinolytica B6
17 reactions and 20 genes.
The model assigns no subsystems; reactions are grouped by the KEGG pathway of their KEGG reaction, so a group may be only a fragment of its pathway. Arrows are two-way because the pipeline did not curate directions.

reaction | equation | compartment | EC | gene rule | PMID
MNXR48741_i: Biotinyl-5'-AMP:apo-[carboxylase] ligase (AMP-forming) | H(+) + AMP + Holo-[carboxylase] ⇌ biotinyl-5'-AMP + Apo-[carboxylase] | intracellular | 6.3.4.10, 6.3.4.11, 6.3.4.15, 6.3.4.9 | RORB6_17650 | -
MNXR934_i: biotin:CoA ligase (AMP-forming) | H(+) + ATP + biotin ⇌ diphosphate(3-) + biotinyl-5'-AMP | intracellular | 6.2.1.11, 6.3.4.10, 6.3.4.11, 6.3.4.15, 6.3.4.9 | RORB6_17650 | -
MNXR1455_i: 7,8-Diaminononanoate:carbon-dioxide cyclo-ligase | 3 H(+) + dethiobiotin(1-) + ADP + phosphate ⇌ 7,8-diaminononanoate cation + CO(2) + ATP | intracellular | 6.3.3.3 | RORB6_05550 or RORB6_11185 | -
MNXR733_i: 6-Carboxyhexanoyl-CoA:L-alanine C-carboxyhexanoyltransferase (decarboxylating) | H(+) + L-alanine zwitterion + pimeloyl-CoA(5-) ⇌ 8-amino-7-oxononanoic acid zwitterion + CoA + CO(2) | intracellular | 2.3.1.47 | RORB6_11195 | -
MNXR700_i: S-Adenosyl-L-methionine:8-amino-7-oxononanoate aminotransferase | 8-amino-7-oxononanoic acid zwitterion + S-adenosyl-L-methionine ⇌ 7,8-diaminononanoate cation + S-adenosyl-4-methylthio-2-oxobutanoate | intracellular | 2.6.1.62 | RORB6_11205 | -
MNXR61376_i: RXN-11484.c | 8-amino-7-oxononanoic acid zwitterion + CO(2) + holo-[acyl-carrier protein] ⇌ Pimelyl-[acyl-carrier protein] + L-alanine zwitterion | intracellular | 2.3.1.47 | RORB6_11195 | -
MNXR9407_i: pimelyl-[acyl-carrier protein] methyl ester hydrolase | Pimelyl-[acyl-carrier protein] + methanol ⇌ Pimelyl-[acyl-carrier protein] methyl ester + H2O | intracellular | 3.1.1.85 | RORB6_20520 | -
MNXR61374_i: pimelyl-[acyl-carrier protein]-methyl-ester:NADP+ oxidoreductase | H(+) + NADPH + Enoylpimeloyl-[acp] methyl ester ⇌ Pimelyl-[acyl-carrier protein] methyl ester + NADP(+) | intracellular | 1.3.1.10 | RORB6_08220 | -
MNXR61368_i: 3-hydroxyglutaryl-[acp]-methyl-ester:NADP+ oxidoreductase | H(+) + NADPH + 3-Ketoglutaryl-[acp] methyl ester ⇌ NADP(+) + 3-Hydroxyglutaryl-[acp] methyl ester | intracellular | 1.1.1.100 | RORB6_06635 or RORB6_09205 or RORB6_13920 or RORB6_20160 or RORB6_23100 | -
MNXR61369_i: 3-hydroxyglutaryl-[acp]-methyl-ester hydro-lyase | H2O + Enoylglutaryl-[acp] methyl ester ⇌ 3-Hydroxyglutaryl-[acp] methyl ester | intracellular | 4.2.1.59 | RORB6_14210 | -
MNXR61370_i: glutaryl-[acp]-methyl-ester:NADP+ oxidoreductase | H(+) + NADPH + Enoylglutaryl-[acp] methyl ester ⇌ NADP(+) + Glutaryl-[acp] methyl ester | intracellular | 1.3.1.10 | RORB6_08220 | -
MNXR61371_i: glutaryl-[acp]-methyl-ester:malonyl-[acyl-carrier protein] C-acyltransferase (decarboxylating) | CO(2) + holo-[acyl-carrier protein] + 3-Ketopimeloyl-[acp] methyl ester ⇌ carboxyacetyl-[acyl-carrier protein] + Glutaryl-[acp] methyl ester | intracellular | 2.3.1.179, 2.3.1.41 | RORB6_00915 or RORB6_20170 or RORB6_07760 or RORB6_09195 or RORB6_20155 | -
MNXR61181_i: S-adenosyl-L-methionine:malonyl-CoA O-methyltransferase | H(+) + S-adenosyl-L-homocysteine + Malonyl-[acp] methyl ester ⇌ S-adenosyl-L-methionine + carboxyacetyl-[acyl-carrier protein] | intracellular | 2.1.1.197 | RORB6_11190 | -
MNXR59220_i: dethiobiotin:sulfur sulfurtransferase | 2 H(+) + dethiobiotin(1-) + 2 S-adenosyl-L-methionine + 2 e(-) + a sulfur acceptor ⇌ biotin + 2 5'-deoxyadenosine + 2 L-methionine zwitterion | intracellular | 2.8.1.6 | RORB6_11200 | -
MNXR61367_i: malonyl-[acyl-carrier protein]-methyl-ester:malonyl-[acyl-carrier protein] C-acyltransferase | CO(2) + holo-[acyl-carrier protein] + 3-Ketoglutaryl-[acp] methyl ester ⇌ carboxyacetyl-[acyl-carrier protein] + Malonyl-[acp] methyl ester | intracellular | 2.3.1.179, 2.3.1.41 | RORB6_00915 or RORB6_20170 or RORB6_07760 or RORB6_09195 or RORB6_20155 | -
MNXR61372_i: 3-hydroxypimeloyl-[acp]-methyl-ester:NADP+ oxidoreductase | H(+) + NADPH + 3-Ketopimeloyl-[acp] methyl ester ⇌ NADP(+) + 3-Hydroxypimeloyl-[acp] methyl ester | intracellular | 1.1.1.100 | RORB6_06635 or RORB6_09205 or RORB6_13920 or RORB6_20160 or RORB6_23100 | -
MNXR61373_i: 3-hydroxypimeloyl-[acp]-methyl-ester hydro-lyase | H2O + Enoylpimeloyl-[acp] methyl ester ⇌ 3-Hydroxypimeloyl-[acp] methyl ester | intracellular | 4.2.1.59 | RORB6_14210 | -